Fructose and mannose metabolism in Prevotella melaninogenica
Subsystem of 28132.5 (emmamglass/PATHGENN), a genome-scale metabolic model of Prevotella melaninogenica. It holds 10 reactions and 16 genes.
The model file names no subsystems; reactions are grouped by the subsystem or pathway that their identifiers have in BiGG, VMH, KEGG or MetaCyc, so a group may be only a fragment of its pathway.
The model names genes by KEGG entries, such as pmz:HMPREF0659_A6471. These are probably homologs, not this organism's own genes.

- D-Allose 6-phosphate <-> Allulose 6-phosphate in the cytosol. D-Allose-6-Phosphate Aldose-Ketose-Isomerase (EC 5.3.1.-), encoded by pmz:HMPREF0659_A6471 or pcay:FRD00_24375.
- D-fructose-1-phosphate <-> D-Glyceraldehyde + Glycerone-phosphate in the cytosol. D-Fructose 1-phosphate D-glyceraldehyde-3-phosphate-lyase (EC 4.1.2.13), encoded by pfus:ADJ77_04515.
- GTP + D-Mannose1-phosphate -> PPi + GDP-mannose in the cytosol. Mannose-1-Phosphate Guanylyltransferase (EC 2.7.7.13), encoded by ppn:Palpr_3049 or pmz:HMPREF0659_A6660 or pmz:HMPREF0659_A6263 or ful:C4N20_04100.
- GDP-mannose -> H2O + GDP-4-dehydro-D-rhamnose in the cytosol. GDP-D-mannose 4,6-dehydratase (EC 4.2.1.47), encoded by pmz:HMPREF0659_A6867.
- GDP-4-dehydro-D-rhamnose + NADPH + H+ <-> GDP-L-fucose + NADP in the cytosol. GDP-L-fucose synthase (EC 1.1.1.271), encoded by pmz:HMPREF0659_A6868.
- D-Mannose1-phosphate <-> D-mannose-6-phosphate in the cytosol. D-Mannose 6-phosphate 1,6-phosphomutase (EC 5.4.2.8), encoded by pfus:ADJ77_02010.
- D-mannose-6-phosphate <-> 6-O-phosphonato-beta-D-fructofuranose in the cytosol. D-mannose-6-phosphate aldose-ketose-isomerase (EC 5.3.1.8), encoded by nab:B1sIIB91_02610 or pmz:HMPREF0659_A5426.
- PPi + 6-O-phosphonato-beta-D-fructofuranose <-> 1,6-di-O-phosphonato-beta-D-fructofuranose + Phosphate + H+ in the cytosol. Diphosphate:Beta-D-Fructose-6-Phosphate 1-Phosphotransferase (EC 2.7.1.90), encoded by pmz:HMPREF0659_A6875.
- D-Fructose + ATP <-> ADP + H+ + 6-O-phosphonato-beta-D-fructofuranose in the cytosol. ATP:D-fructose 6-phosphotransferase (EC 2.7.1.1, 2.7.1.4), encoded by pfus:ADJ77_05985 or pmz:HMPREF0659_A5128.
- Levan + H2O <-> D-Fructose in the cytosol. beta-D-Fructan fructohydrolase (EC 3.2.1.80), encoded by pje:CRM71_00500.